2702.152 (emmamglass/Gardnerella_Pangenome): Fatty acid biosynthesis
Organism: Gardnerella vaginalis
36 reactions and 6 genes.
The model file names no subsystems; reactions are grouped by the subsystem or pathway that their identifiers have in BiGG, VMH, KEGG or MetaCyc, so a group may be only a fragment of its pathway.
The model names genes by KEGG entries, such as gvh:HMPREF9231_0620. These are probably homologs, not this organism's own genes.

1. Acyl-Coenzyme A Ligase (rxn37337_c), EC 6.2.1.3
   CoA + Palmitate + ATP → Palmitoyl-CoA + PPi + AMP + H+  (cytosol)
   Genes: gvh:HMPREF9231_0620 or gvg:HMPREF0421_20805 or gvh:HMPREF9231_0834

2. (3R)-3-Hydroxypalmitoyl-[acyl-carrier-protein]:NADP+ oxidoreductase (rxn31257_c), EC 1.1.1.100, 2.3.1.85, 2.3.1.86
   R-3-hydroxypalmitoyl-acyl-carrierprotein- + NADP + 2 H+ ⇌ 3-oxohexadecanoyl-acp + NADPH  (cytosol)
   Genes: dwd:DSCW_59060 or gvg:HMPREF0421_21228

3. 3-oxoacyl-[acyl-carrier-protein] synthase (rxn31276_c), EC 2.3.1.179, 2.3.1.180, 2.3.1.41
   Myristoyl-ACP + Malonyl-acyl-carrierprotein- ⇌ CO2 + 3-oxohexadecanoyl-acp + ACP  (cytosol)
   Genes: gvg:HMPREF0421_21228

4. Acetoacetyl-[Acyl-Carrier Protein] Synthase (rxn37965_c), EC 2.3.1.179, 2.3.1.180, 2.3.1.41
   Acetyl-ACP + Malonyl-acyl-carrierprotein- ⇌ CO2 + Acetoacetyl-ACP + ACP  (cytosol)
   Genes: gvg:HMPREF0421_21228

5. (3R)-3-Hydroxybutanoyl-[acyl-carrier protein]:NADP+ oxidoreductase (rxn31254_c), EC 1.1.1.100, 2.3.1.85, 2.3.1.86
   (R)-3-Hydroxybutanoyl-[acyl-carrier protein] + NADP ⇌ Acetoacetyl-ACP + NADPH  (cytosol)
   Genes: dwd:DSCW_59060 or gvg:HMPREF0421_21228

6. 3-Oxoacyl-[Acyl-Carrier-Protein] Synthase Homolog (rxn30096_c), EC 2.3.1.-, 2.3.1.179, 2.3.1.41
   hexadecanoyl-acp + H+ + Malonyl-acyl-carrierprotein- ⇌ CO2 + ACP + 3-Oxostearoyl-[acp]  (cytosol)
   Genes: gvg:HMPREF0421_21228

7. Beta-Ketoacyl-Acp Synthetase (rxn38490_c), EC 2.3.1.179, 2.3.1.180, 2.3.1.41
   Dodecanoyl-ACP + Malonyl-acyl-carrierprotein- ⇌ CO2 + 3-oxotetradecanoyl-acp + ACP  (cytosol)
   Genes: gvg:HMPREF0421_21228

8. 3-Oxo-Meristoyl-[Acyl-Carrier Protein] Reductase (rxn38492_c), EC 1.1.1.100, 2.3.1.85, 2.3.1.86
   HMA + NADP ⇌ 3-oxotetradecanoyl-acp + NADPH  (cytosol)
   Genes: dwd:DSCW_59060 or gvg:HMPREF0421_21228

9. 3-oxo-dodecanoyl-[acyl-carrier protein] synthase (rxn38487_c), EC 2.3.1.179, 2.3.1.180, 2.3.1.41
   Decanoyl-ACP + Malonyl-acyl-carrierprotein- ⇌ CO2 + 3-oxododecanoyl-acp + ACP  (cytosol)
   Genes: gvg:HMPREF0421_21228

10. 3-Oxo-Dodecanoyl-[Acyl-Carrier Protein] Reductase (rxn38489_c), EC 1.1.1.100, 2.3.1.85, 2.3.1.86
   D-3-Hydroxydodecanoyl-[acp] + NADP ⇌ 3-oxododecanoyl-acp + NADPH  (cytosol)
   Genes: dwd:DSCW_59060 or gvg:HMPREF0421_21228

11. FabD (rxn30156_c), EC 2.3.1.39, 2.3.1.85, 2.3.1.86
   Malonyl-CoA + H+ + ACP ⇌ CoA + Malonyl-acyl-carrierprotein-  (cytosol)
   Genes: gvg:HMPREF0421_21228

12. 3-oxo-decanoyl-[acyl-carrier protein] synthase (rxn38486_c), EC 2.3.1.179, 2.3.1.180, 2.3.1.41
   Octanoyl-ACP + Malonyl-acyl-carrierprotein- ⇌ CO2 + 3-oxodecanoyl-acp + ACP  (cytosol)
   Genes: gvg:HMPREF0421_21228

13. (3R)-3-Hydroxydecanoyl-[acyl-carrier-protein]:NADP+ oxidoreductase (rxn31255_c), EC 1.1.1.100, 2.3.1.85, 2.3.1.86
   (R)-3-Hydroxydecanoyl-[acyl-carrier protein] + NADP ⇌ 3-oxodecanoyl-acp + NADPH + H+  (cytosol)
   Genes: dwd:DSCW_59060 or gvg:HMPREF0421_21228

14. 3-oxoacyl-[acyl-carrier-protein] synthase III, beta-ketoacyl-ACP synthase III / 3-ketoacyl-acyl carrier protein synthase III (KAS III) (rxn31225_c), EC 2.3.1.179, 2.3.1.180, 2.3.1.38
   Acetyl-CoA + ACP ⇌ CoA + Acetyl-ACP  (cytosol)
   Genes: gvg:HMPREF0421_21228

15. 3-oxo-hexanoyl-[acyl-carrier protein] synthase (rxn38482_c), EC 2.3.1.179, 2.3.1.180, 2.3.1.41
   Butyryl-ACP + Malonyl-acyl-carrierprotein- ⇌ CO2 + 3-Oxohexanoyl-[acp] + ACP  (cytosol)
   Genes: gvg:HMPREF0421_21228

16. 3-Hydroxyhexanoyl-[Acyl-Carrier Protein] Reductase (rxn38484_c), EC 1.1.1.100, 2.3.1.85, 2.3.1.86
   D-3-Hydroxyhexanoyl-[acp] + NADP ⇌ 3-Oxohexanoyl-[acp] + NADPH  (cytosol)
   Genes: dwd:DSCW_59060 or gvg:HMPREF0421_21228

17. 3-oxo-octanoyl-[acyl-carrier protein] synthase (rxn38485_c), EC 2.3.1.179, 2.3.1.180, 2.3.1.41
   H+ + Hexanoyl-ACP + Malonyl-acyl-carrierprotein- ⇌ CO2 + 3-oxooctanoyl-acp + ACP  (cytosol)
   Genes: gvg:HMPREF0421_21228

18. (3R)-3-Hydroxyoctanoyl-[acyl-carrier-protein]:NADP+ oxidoreductase (rxn31256_c), EC 1.1.1.100, 2.3.1.85, 2.3.1.86
   (R)-3-Hydroxyoctanoyl-[acyl-carrier protein] + NADP ⇌ 3-oxooctanoyl-acp + NADPH + H+  (cytosol)
   Genes: dwd:DSCW_59060 or gvg:HMPREF0421_21228

19. 3-oxoacyl-[acyl-carrier-protein] reductase (rxn30175_c), EC 1.1.1.100
   3-Oxostearoyl-[acp] + NADPH + H+ ⇌ 3-Hydroxystearoyl-[acp] + NADP  (cytosol)
   Genes: dwd:DSCW_59060 or gvg:HMPREF0421_21228

20. 3-Hydroxyacyl-Thioester Dehydratase (rxn30140_c), EC 4.2.1.-
   3-Hydroxystearoyl-[acp] ⇌ (2E)-Octadecenoyl-[acp] + H2O  (cytosol)
   Genes: gvg:HMPREF0421_21228

21. Trans-Octadec-2-Enoyl-[Acyl-Carrier-Protein] Reductase (rxn25720_c), EC 1.3.1.-, 1.3.1.9
   Stearoyl-[acyl-carrier protein] + NAD ⇌ NADH + H+ + (2E)-Octadecenoyl-[acp]  (cytosol)
   Genes: gvg:HMPREF0421_21228

22. Trans Dodec-2-Enoyl-[Acp] Reductase (rxn25749_c), EC 1.3.1.9, 2.3.1.86
   Dodecanoyl-ACP + NAD ⇌ (2E)-Dodecenoyl-[acp] + NADH + 2 H+  (cytosol)
   Genes: gvg:HMPREF0421_21228

23. Fatty-Acid Synthase (rxn31325_c), EC 2.3.1.85, 2.3.1.86, 4.2.1.58
   D-3-Hydroxydodecanoyl-[acp] ⇌ H2O + (2E)-Dodecenoyl-[acp]  (cytosol)
   Genes: gvg:HMPREF0421_21228

24. 2enoyl-acp reductase (c10:0) (rxn31272_c), EC 1.3.1.9, 2.3.1.86
   Decanoyl-ACP + NAD ⇌ (2E)-Decenoyl-[acp] + NADH + 2 H+  (cytosol)
   Genes: gvg:HMPREF0421_21228

25. Fatty-Acid Synthase (rxn31324_c), EC 2.3.1.85, 2.3.1.86, 4.2.1.58
   (R)-3-Hydroxydecanoyl-[acyl-carrier protein] ⇌ H2O + H+ + (2E)-Decenoyl-[acp]  (cytosol)
   Genes: gvg:HMPREF0421_21228

26. Fatty-Acid Synthase (rxn31323_c), EC 2.3.1.85, 2.3.1.86, 4.2.1.58
   (R)-3-Hydroxyoctanoyl-[acyl-carrier protein] ⇌ (2E)-Octenoyl-[acp] + H2O  (cytosol)
   Genes: gvg:HMPREF0421_21228

27. Trans Oct-2-Enoyl-[Acp] Reductase (rxn25746_c), EC 1.3.1.9, 2.3.1.86
   Octanoyl-ACP + NAD ⇌ NADH + H+ + (2E)-Octenoyl-[acp]  (cytosol)
   Genes: gvg:HMPREF0421_21228

28. Fatty-Acid Synthase (rxn31326_c), EC 2.3.1.85, 2.3.1.86, 4.2.1.59
   HMA ⇌ (2E)-Tetradecenoyl-[acp] + H2O  (cytosol)
   Genes: gvg:HMPREF0421_21228

29. C-acyltransferase(decarboxylating, oxoacyl- and enoyl-reducing) (rxn31275_c), EC 1.3.1.9, 2.3.1.86
   NAD + Myristoyl-ACP ⇌ NADH + 2 H+ + (2E)-Tetradecenoyl-[acp]  (cytosol)
   Genes: gvg:HMPREF0421_21228

30. 2enoyl-acp reductase (c16:0) (rxn31277_c), EC 1.3.1.9, 2.3.1.86
   NAD + hexadecanoyl-acp ⇌ (2E)-Hexadecenoyl-[acp] + NADH + H+  (cytosol)
   Genes: gvg:HMPREF0421_21228

31. Fatty-Acid Synthase (rxn31327_c), EC 2.3.1.85, 2.3.1.86, 4.2.1.61
   2 H+ + R-3-hydroxypalmitoyl-acyl-carrierprotein- ⇌ H2O + (2E)-Hexadecenoyl-[acp]  (cytosol)
   Genes: gvg:HMPREF0421_21228

32. Trans Hex-2-Enoyl-[Acp]-Reductase (rxn25745_c), EC 1.3.1.9, 2.3.1.86
   Hexanoyl-ACP + NAD ⇌ (2E)-Hexenoyl-[acp] + NADH + H+  (cytosol)
   Genes: gvg:HMPREF0421_21228

33. Fatty-Acid Synthase (rxn31322_c), EC 2.3.1.85, 2.3.1.86, 4.2.1.58
   D-3-Hydroxyhexanoyl-[acp] ⇌ H2O + (2E)-Hexenoyl-[acp]  (cytosol)
   Genes: gvg:HMPREF0421_21228

34. 2enoyl-acp reductase (c4:0) (rxn31253_c), EC 1.3.1.9, 2.3.1.86
   Butyryl-ACP + NAD ⇌ But-2-enoyl-[acyl-carrier protein] + NADH + 2 H+  (cytosol)
   Genes: gvg:HMPREF0421_21228

35. Crotonoyl-[Acyl-Carrier-Protein] Hydratase (rxn31321_c), EC 4.2.1.58
   (R)-3-Hydroxybutanoyl-[acyl-carrier protein] ⇌ H2O + But-2-enoyl-[acyl-carrier protein]  (cytosol)
   Genes: gvg:HMPREF0421_21228

36. ACCOACr (rxn38011_c), EC 6.4.1.2
   ATP + Acetyl-CoA + H2CO3 → ADP + Phosphate + H+ + Malonyl-CoA  (cytosol)
   Genes: gvg:HMPREF0421_21230